ModelinRefCondition_gtp_c (bgoli/cbmpy-dev): Citric Acid Cycle
Organism: an organism or community that the file does not name
7 reactions.
The model file names no subsystems; reactions are grouped by the subsystem or pathway that their identifiers have in BiGG, VMH, KEGG or MetaCyc, so a group may be only a fragment of its pathway.

1. isocitrate dehydrogenase (NADP)
   NADP+ + Isocitrate → CO2 + NADPH + 2-Oxoglutarate  (cytosol)

2. 2 oxoglutarate decarboxylase, EC 4.1.1.71
   2-Oxoglutarate + H+ → CO2 + Succinic semialdehyde  (cytosol)

3. Succinate dehydrogenase, EC 1.3.5.1
   Succinate [cytosol] + FAD [cytosol] ⇌ FADH2 [extracellular space] + Fumarate [cytosol]

4. fumarase, EC 4.2.1.2
   H2O + Fumarate ⇌ L-Malate  (cytosol)

5. malate dehydrogenase, EC 1.1.1.299, 1.1.1.37
   NAD+ + L-Malate ⇌ H+ + NADH + Oxaloacetate  (cytosol)

6. citrate synthase, EC 2.3.3.1, 2.3.3.16, 2.3.3.3
   H2O + Acetyl-CoA + Oxaloacetate → H+ + CoA + Citrate  (cytosol)

7. succinyl-CoA synthetase (ADP-forming), EC 6.2.1.5
   ATP + CoA + Succinate ⇌ ADP + Phosphate + Succinyl-CoA  (cytosol)